Folate biosynthesis in Nitrospira moscoviensis
Subsystem of KBase model GCF_001273775.1, a genome-scale metabolic model of Nitrospira moscoviensis. It holds 14 reactions and 13 genes.
The model file names no subsystems; reactions are grouped by the subsystem or pathway that their identifiers have in BiGG, VMH, KEGG or MetaCyc, so a group may be only a fragment of its pathway.

- L-Glutamine + Chorismate <-> L-Glutamate + ADC in the cytosol. chorismate:L-glutamine aminotransferase (EC 2.6.1.85), encoded by NITMOv2_RS10590 or NITMOv2_RS10590 or NITMOv2_RS19235.
- ATP + L-Glutamate + Dihydropteroate -> ADP + Phosphate + H+ + Dihydrofolate in the cytosol. 7,8-dihydropteroate:L-glutamate ligase (ADP-forming) (EC 6.3.2.12, 6.3.2.17), encoded by NITMOv2_RS13645 and NITMOv2_RS15070 and NITMOv2_RS06630.
- ATP + L-Glutamate + Tetrahydrofolate -> ADP + Phosphate + H+ + THF-L-glutamate in the cytosol. Tetrahydrofolate:L-glutamate gamma-ligase (ADP-forming) (EC 6.3.2.17), encoded by NITMOv2_RS13645 and NITMOv2_RS15070 and NITMOv2_RS06630.
- ADC -> Pyruvate + H+ + ABEE in the cytosol. 4-amino-4-deoxychorismate pyruvate-lyase (EC 4.1.3.38), no gene assigned.
- ABEE + 2-Amino-4-hydroxy-6-hydroxymethyl-7-8-dihydropteridinediphosphate -> PPi + H+ + Dihydropteroate in the cytosol. 2-amino-4-hydroxy-6-hydroxymethyl-7,8-dihydropteridine-diphosphate:4-aminobenzoate 2-amino-4-hydroxydihydropteridine-6-methenyltransferase (EC 2.5.1.15), encoded by NITMOv2_RS08170.
- ABEE + 6-hydroxymethyl dihydropterin <-> H2O + Dihydropteroate in the cytosol. 2-amino-4-hydroxy-6-hydroxymethyl-7,8-dihydropteridine:4-aminobenzoate 2-amino-4-hydroxydihydropteridine-6-methenyltransferase (EC 2.5.1.15), encoded by NITMOv2_RS08170.
- H2O + GTP -> Formamidopyrimidine nucleoside triphosphate in the cytosol. GTP 8,9-hydrolase (EC 3.5.4.16), encoded by NITMOv2_RS18660.
- H2O + Formamidopyrimidine nucleoside triphosphate <-> Formate + H+ + 2,5-Diaminopyrimidine nucleoside triphosphate in the cytosol. formamidopyrimidine nucleoside triphosphate amidohydrolase (EC 3.5.4.16), encoded by NITMOv2_RS18660.
- 2,5-Diaminopyrimidine nucleoside triphosphate <-> 2,5-Diamino-6-(5'-triphosphoryl-3',4'-trihydroxy-2'-oxopentyl)- amino-4-oxopyrimidine in the cytosol. 2,5-Diaminopyrimidine nucleoside triphosphate mutase (EC 3.5.4.16), encoded by NITMOv2_RS18660.
- 2,5-Diamino-6-(5'-triphosphoryl-3',4'-trihydroxy-2'-oxopentyl)- amino-4-oxopyrimidine -> H2O + 7,8-Dihydroneopterin 3'-triphosphate in the cytosol. 2-Amino-4-hydroxy-6-(erythro-1,2,3-trihydroxypropyl) dihydropteridine triphosphate hydrolase (EC 3.5.4.16), encoded by NITMOv2_RS18660.
- 7,8-Dihydroneopterin 3'-triphosphate <-> Triphosphate + 6-Pyruvoyltetrahydropterin in the cytosol. 2-amino-4-hydroxy-6-(erythro-1,2,3-trihydroxypropyl) dihydropteridine triphosphate lyase (EC 4.2.3.12), encoded by NITMOv2_RS18665.
- 3 H2O + 7,8-Dihydroneopterin 3'-triphosphate -> 3 Phosphate + 3 H+ + Dihydroneopterin in the cytosol. 2-Amino-4-hydroxy-6-(erythro-1,2,3-trihydroxypropyl) dihydropteridine triphosphate phosphohydrolase (alkaline optimum) (EC 3.1.3.1), encoded by NITMOv2_RS05355 and NITMOv2_RS21040 and NITMOv2_RS02720 and NITMOv2_RS10040.
- Dihydroneopterin -> Glycolaldehyde + 6-hydroxymethyl dihydropterin in the cytosol. 2-amino-4-hydroxy-6-(D-erythro-1,2,3-trihydroxypropyl)-7,8-dihydropteridine glycolaldehyde-lyase (EC 4.1.2.25), no gene assigned.
- ATP + 6-hydroxymethyl dihydropterin <-> AMP + H+ + 2-Amino-4-hydroxy-6-hydroxymethyl-7-8-dihydropteridinediphosphate in the cytosol. ATP:2-amino-4-hydroxy-6-hydroxymethyl-7,8-dihydropteridine 6'-pyrophosphotransferase (EC 2.7.6.3), encoded by NITMOv2_RS01895.

Genes: NITMOv2_RS08170, NITMOv2_RS18660, NITMOv2_RS01895, NITMOv2_RS18665, NITMOv2_RS05355, NITMOv2_RS21040, NITMOv2_RS02720, NITMOv2_RS10040, NITMOv2_RS10590, NITMOv2_RS19235, NITMOv2_RS13645, NITMOv2_RS15070, NITMOv2_RS06630